Cardiolipin Biosynthesis CL(12:0/14:0/i-15:0/i-18:0) (PW191887)

Organism: Homo sapiens
Category: Metabolic

Reactions among these elements:
1. Dihydroxyacetone phosphate + NADH => Glycerol 3-phosphate + NAD; enzyme: Glycerol-3-phosphate dehydrogenase [NAD(+)], cytoplasmic (GPD1)
2. Lauroyl-CoA + Glycerol 3-phosphate => Coenzyme A + LysoPA(12:0/0:0); enzyme: Glycerol-3-phosphate acyltransferase (GPAM), glycerol-3-phosphate acyltransferase

Proteins:
Glycerol-3-phosphate dehydrogenase [NAD(+)], cytoplasmic (GPD1, P21695); 1-Acyl-sn-glycerol-3-phosphate acyltransferase epsilon (AGPAT5, Q9NUQ2); Phosphatidate cytidylyltransferase 2 (CDS2, O95674); CDP-diacylglycerol--glycerol-3-phosphate 3-phosphatidyltransferase, mitochondrial (PGS1, Q32NB8); Phosphatidylglycerophosphatase and protein-tyrosine phosphatase 1 (PTPMT1, Q8WUK0); Cardiolipin synthase (CRLS1, Q9UJA2); Glycerol-3-phosphate acyltransferase

Genes in the diagram:
GPAM

Metabolites:
CDP-DG(12:0/14:0); CDP-DG(i-15:0/i-18:0); Coenzyme A; Cytidine monophosphate; Cytidine triphosphate; Dihydroxyacetone phosphate; Glycerol 3-phosphate; Hydrogen Ion; Lauroyl-CoA; LysoPA(12:0/0:0); NAD; NADH; PA(12:0/14:0); PG(16:0/16:0); PGP(12:0/14:0); Phosphate; Pyrophosphate; Tetradecanoyl-CoA ; Water

Description:
Cardiolipin (CL) is an important component of the inner mitochondrial membrane where it constitutes about 20% of the total lipid composition. It is essential for the optimal function of numerous enzymes that are involved in mitochondrial energy metabolism (Wikipedia). Cardiolipin biosynthesis occurs mainly in the mitochondria, but there also exists an alternative synthesis route for CDP-diacylglycerol that takes place in the endoplasmic reticulum. This second route may supplement this pathway. All membrane-localized enzymes are coloured dark green in the image. First, dihydroxyacetone phosphate (or glycerone phosphate) from glycolysis is used by the cytosolic enzyme glycerol-3-phosphate dehydrogenase [NAD(+)] to synthesize sn-glycerol 3-phosphate. Second, the mitochondrial outer membrane enzyme glycerol-3-phosphate acyltransferase esterifies an acyl-group to the sn-1 position of sn-glycerol 3-phosphate to form 1-acyl-sn-glycerol 3-phosphate (lysophosphatidic acid or LPA). Third, the enzyme 1-acyl-sn-glycerol-3-phosphate acyltransferase converts LPA into phosphatidic acid (PA or 1,2-diacyl-sn-glycerol 3-phosphate) by esterifying an acyl-group to the sn-2 position of the glycerol backbone. PA is then transferred to the inner mitochondrial membrane to continue cardiolipin synthesis. Fourth, magnesium-dependent phosphatidate cytidylyltransferase catalyzes the conversion of PA into CDP-diacylglycerol. Fifth, CDP-diacylglycerol--glycerol-3-phosphate 3-phosphatidyltransferase synthesizes phosphatidylglycerophosphate (PGP). Sixth, phosphatidylglycerophosphatase and protein-tyrosine phosphatase dephosphorylates PGP to form phosphatidylglycerol (PG). Last, cardiolipin synthase catalyzes the synthesis of cardiolipin by transferring a phosphatidyl group from a second CDP-diacylglycerol to PG. It requires a divalent metal cation cofactor.

References:
PMID 16678169, PMID 21173190, PMID 22409430, PMID 18238778, PMID 16460752